Cardiolipin Biosynthesis CL(10:0/i-13:0/i-14:0/i-19:0) (SMP0180909, PW182601)

Organism: Homo sapiens
Category: Metabolite Pathway / Metabolic

Summary
Cardiolipin (CL) is an important component of the inner mitochondrial membrane where it constitutes about 20% of the total lipid composition. It is essential for the optimal function of numerous enzymes that are involved in mitochondrial energy metabolism (Wikipedia). Cardiolipin biosynthesis occurs mainly in the mitochondria, but there also exists an alternative synthesis route for CDP-diacylglycerol that takes place in the endoplasmic reticulum. This second route may supplement this pathway. All membrane-localized enzymes are coloured dark green in the image. First, dihydroxyacetone phosphate (or glycerone phosphate) from glycolysis is used by the cytosolic enzyme glycerol-3-phosphate dehydrogenase [NAD(+)] to synthesize sn-glycerol 3-phosphate. Second, the mitochondrial outer membrane enzyme glycerol-3-phosphate acyltransferase esterifies an acyl-group to the sn-1 position of sn-glycerol 3-phosphate to form 1-acyl-sn-glycerol 3-phosphate (lysophosphatidic acid or LPA). Third, the enzyme 1-acyl-sn-glycerol-3-phosphate acyltransferase converts LPA into phosphatidic acid (PA or 1,2-diacyl-sn-glycerol 3-phosphate) by esterifying an acyl-group to the sn-2 position of the glycerol backbone. PA is then transferred to the inner mitochondrial membrane to continue cardiolipin synthesis. Fourth, magnesium-dependent phosphatidate cytidylyltransferase catalyzes the conversion of PA into CDP-diacylglycerol. Fifth, CDP-diacylglycerol--glycerol-3-phosphate 3-phosphatidyltransferase synthesizes phosphatidylglycerophosphate (PGP). Sixth, phosphatidylglycerophosphatase and protein-tyrosine phosphatase dephosphorylates PGP to form phosphatidylglycerol (PG). Last, cardiolipin synthase catalyzes the synthesis of cardiolipin by transferring a phosphatidyl group from a second CDP-diacylglycerol to PG. It requires a divalent metal cation cofactor.

Proteins
Glycerol-3-phosphate dehydrogenase [NAD(+)], cytoplasmic (GPD1, P21695); 1-Acyl-sn-glycerol-3-phosphate acyltransferase epsilon (AGPAT5, Q9NUQ2); Phosphatidate cytidylyltransferase 2 (CDS2, O95674); CDP-diacylglycerol--glycerol-3-phosphate 3-phosphatidyltransferase, mitochondrial (PGS1, Q32NB8); Phosphatidylglycerophosphatase and protein-tyrosine phosphatase 1 (PTPMT1, Q8WUK0); Cardiolipin synthase (CRLS1, Q9UJA2); Glycerol-3-phosphate acyltransferase

Genes in the diagram
GPAM

Metabolites
CDP-DG(i-14:0/i-19:0); Coenzyme A; Cytidine monophosphate; Cytidine triphosphate; Decanoyl-CoA; Dihydroxyacetone phosphate; Glycerol 3-phosphate; Hydrogen Ion; Isotridecanoyl-CoA; LysoPA(10:0/0:0); NAD; NADH; PA(10:0/i-13:0); PG(16:0/16:0); Phosphate; Pyrophosphate; Water

Reactions among these elements
1. Dihydroxyacetone phosphate + NADH => Glycerol 3-phosphate + NAD; catalysed by Glycerol-3-phosphate dehydrogenase [NAD(+)], cytoplasmic (GPD1)
2. Decanoyl-CoA + Glycerol 3-phosphate => Coenzyme A + LysoPA(10:0/0:0); catalysed by Glycerol-3-phosphate acyltransferase (GPAM), glycerol-3-phosphate acyltransferase
3. LysoPA(10:0/0:0) + Isotridecanoyl-CoA => Coenzyme A + PA(10:0/i-13:0); catalysed by 1-Acyl-sn-glycerol-3-phosphate acyltransferase epsilon

References
PMID 16678169, PMID 21173190, PMID 22409430, PMID 18238778, PMID 16460752, PMID 24549054, PMID 7772607, PMID 14702039, PMID 17974005